One subsystem of EMBL GEMs Anaerococcus vaginalis PH9, a genome-scale metabolic model of Anaerococcus vaginalis PH9: 4 reactions and 2 genes.
The model file names no subsystems; reactions are grouped by the subsystem or pathway that their identifiers have in BiGG, VMH, KEGG or MetaCyc, so a group may be only a fragment of its pathway.

- H2O + Trans-2-Methylbut-2-enoyl-CoA <-> (S)-3-Hydroxy-2-methylbutyryl-CoA in the cytosol. 2 Methylprop 2 enoyl CoA  2 Methylbut 2 enoyl CoA (EC 4.2.1.17), encoded by WP_019117360.1.
- NAD+ + (S)-3-Hydroxy-2-methylbutyryl-CoA <-> H+ + NADH + 2-Methyl-3-acetoacetyl-CoA in the cytosol. 3 hydroxyacyl CoA dehydrogenase  2 Methylacetoacetyl CoA (EC 1.1.1.35), no gene assigned.
- CoA + 2-Methyl-3-acetoacetyl-CoA -> Acetyl-CoA + Propanoyl-CoA in the cytosol. 2-Methylacetyl-CoA thiolase (EC 2.3.1.9), encoded by WP_019115903.1.
- (S)-3-Methyl-2-oxopentanoate + CoA + NAD+ -> CO2 + NADH + 2-Methylbutanoyl-CoA in the cytosol. 2-oxoisovalerate dehydrogenase (acylating; 3-methyl-2-oxopentanoate) (EC 1.2.1.25), no gene assigned.

Genes: WP_019117360.1, WP_019115903.1

Subsystem: Valine, leucine and isoleucine degradation